m9-EX_glc__D_e:10.0-deletion_CraContext_Model (extrevaro/e-merlin): Cell Envelope Biosynthesis
Organism: Escherichia coli str. K-12 substr. MG1655
103 reactions and 38 genes.
The model file names no subsystems; reactions are grouped by the subsystem or pathway that their identifiers have in BiGG, VMH, KEGG or MetaCyc, so a group may be only a fragment of its pathway.

1. 3-oxoacyl-[acyl-carrier-protein] reductase (n-C4:0) (3OAR40), EC 1.1.1.100
   Acetoacetyl-ACP + H+ + NADPH <-> (3R)-3-Hydroxyacyl-[acyl-carrier protein] + NADP+  (cytosol)
   Genes: fabG

2. 3-hydroxyacyl-[acyl-carrier-protein] dehydratase (n-C4:0) (3HAD40), EC 4.2.1.58
   (3R)-3-Hydroxyacyl-[acyl-carrier protein] -> But-2-enoyl-[acyl-carrier protein] + H2O  (cytosol)
   Genes: fabZ or fabA

3. Enoyl-[acyl-carrier-protein] reductase (NADH) (n-C4:0) (EAR40x), EC 2.3.1.-
   But-2-enoyl-[acyl-carrier protein] + H+ + NADH -> Butyryl-ACP (n-C4:0ACP) + NAD+  (cytosol)
   Genes: fabI

4. 3-oxoacyl-[acyl-carrier-protein] synthase (n-C6:0) (3OAS60), EC 2.3.1.86
   Butyryl-ACP (n-C4:0ACP) + Malonyl-[acyl-carrier protein] + H+ -> Acyl carrier protein + 3-Oxohexanoyl-[acyl-carrier protein] + CO2  (cytosol)
   Genes: fabF or fabB

5. 3-oxoacyl-[acyl-carrier-protein] reductase (n-C6:0) (3OAR60), EC 1.1.1.100, 2.3.1.-, 2.3.1.85
   3-Oxohexanoyl-[acyl-carrier protein] + H+ + NADPH <-> (R)-3-Hydroxyhexanoyl-[acyl-carrier protein] + NADP+  (cytosol)
   Genes: fabG

6. 3-hydroxyacyl-[acyl-carrier-protein] dehydratase (n-C6:0) (3HAD60), EC 2.3.1.-, 2.3.1.85, 2.3.1.86
   (R)-3-Hydroxyhexanoyl-[acyl-carrier protein] -> H2O + Trans-Hex-2-enoyl-[acyl-carrier protein]  (cytosol)
   Genes: fabZ or fabA

7. Enoyl-[acyl-carrier-protein] reductase (NADH) (n-C6:0) (EAR60x), EC 2.3.1.-
   H+ + NADH + Trans-Hex-2-enoyl-[acyl-carrier protein] -> Hexanoyl-ACP (n-C6:0ACP) + NAD+  (cytosol)
   Genes: fabI

8. 3-oxoacyl-[acyl-carrier-protein] synthase (n-C8:0) (3OAS80), EC 2.3.1.86
   Malonyl-[acyl-carrier protein] + H+ + Hexanoyl-ACP (n-C6:0ACP) -> Acyl carrier protein + 3-Oxooctanoyl-[acyl-carrier protein] + CO2  (cytosol)
   Genes: fabF or fabB

9. 3-oxoacyl-[acyl-carrier-protein] reductase (n-C8:0) (3OAR80), EC 1.1.1.100, 2.3.1.-, 2.3.1.85
   3-Oxooctanoyl-[acyl-carrier protein] + H+ + NADPH <-> (R)-3-Hydroxyoctanoyl-[acyl-carrier protein] + NADP+  (cytosol)
   Genes: fabG

10. 3-hydroxyacyl-[acyl-carrier-protein] dehydratase (n-C8:0) (3HAD80), EC 2.3.1.-, 2.3.1.85, 2.3.1.86
   (R)-3-Hydroxyoctanoyl-[acyl-carrier protein] -> H2O + Trans-Oct-2-enoyl-[acyl-carrier protein]  (cytosol)
   Genes: fabZ or fabA

11. Enoyl-[acyl-carrier-protein] reductase (NADH) (n-C8:0) (EAR80x), EC 2.3.1.-
   H+ + NADH + Trans-Oct-2-enoyl-[acyl-carrier protein] -> NAD+ + Octanoyl-ACP (n-C8:0ACP)  (cytosol)
   Genes: fabI

12. 3-oxoacyl-[acyl-carrier-protein] synthase (n-C10:0) (3OAS100), EC 2.3.1.86
   Malonyl-[acyl-carrier protein] + H+ + Octanoyl-ACP (n-C8:0ACP) -> Acyl carrier protein + 3-Oxodecanoyl-[acyl-carrier protein] + CO2  (cytosol)
   Genes: fabF or fabB

13. 3-oxoacyl-[acyl-carrier-protein] reductase (n-C10:0) (3OAR100), EC 1.1.1.100, 2.3.1.-, 2.3.1.85
   3-Oxodecanoyl-[acyl-carrier protein] + H+ + NADPH <-> (R)-3-Hydroxydecanoyl-[acyl-carrier protein] + NADP+  (cytosol)
   Genes: fabG

14. 3-hydroxyacyl-[acyl-carrier-protein] dehydratase (n-C10:0) (3HAD100), EC 2.3.1.-, 2.3.1.85, 2.3.1.86
   (R)-3-Hydroxydecanoyl-[acyl-carrier protein] -> H2O + Trans-Dec-2-enoyl-[acyl-carrier protein]  (cytosol)
   Genes: fabZ or fabA

15. Enoyl-[acyl-carrier-protein] reductase (NADH) (n-C10:0) (EAR100x), EC 2.3.1.-
   H+ + NADH + Trans-Dec-2-enoyl-[acyl-carrier protein] -> Decanoyl-ACP (n-C10:0ACP) + NAD+  (cytosol)
   Genes: fabI

16. 3-oxoacyl-[acyl-carrier-protein] synthase (n-C12:0) (3OAS120), EC 2.3.1.86
   Decanoyl-ACP (n-C10:0ACP) + Malonyl-[acyl-carrier protein] + H+ -> Acyl carrier protein + 3-Oxododecanoyl-[acyl-carrier protein] + CO2  (cytosol)
   Genes: fabF or fabB

17. 3-oxoacyl-[acyl-carrier-protein] reductase (n-C12:0) (3OAR120), EC 1.1.1.100, 2.3.1.-, 2.3.1.85
   3-Oxododecanoyl-[acyl-carrier protein] + H+ + NADPH <-> (R)-3-Hydroxydodecanoyl-[acyl-carrier protein] + NADP+  (cytosol)
   Genes: fabG

18. 3-hydroxyacyl-[acyl-carrier-protein] dehydratase (n-C12:0) (3HAD120), EC 2.3.1.-, 2.3.1.85, 2.3.1.86
   (R)-3-Hydroxydodecanoyl-[acyl-carrier protein] -> H2O + Trans-Dodec-2-enoyl-[acyl-carrier protein]  (cytosol)
   Genes: fabZ or fabA

19. Enoyl-[acyl-carrier-protein] reductase (NADH) (n-C12:0) (EAR120x), EC 2.3.1.-
   H+ + NADH + Trans-Dodec-2-enoyl-[acyl-carrier protein] -> Dodecanoyl-ACP (n-C12:0ACP) + NAD+  (cytosol)
   Genes: fabI

20. 3-oxoacyl-[acyl-carrier-protein] synthase (n-C14:0) (3OAS140), EC 2.3.1.86
   Dodecanoyl-ACP (n-C12:0ACP) + Malonyl-[acyl-carrier protein] + H+ -> Acyl carrier protein + 3-Oxotetradecanoyl-[acyl-carrier protein] + CO2  (cytosol)
   Genes: fabF or fabB

21. 3-oxoacyl-[acyl-carrier-protein] reductase (n-C14:0) (3OAR140), EC 1.1.1.100, 2.3.1.-, 2.3.1.85
   3-Oxotetradecanoyl-[acyl-carrier protein] + H+ + NADPH <-> (R)-3-Hydroxytetradecanoyl-[acyl-carrier protein] + NADP+  (cytosol)
   Genes: fabG

22. 3-hydroxyacyl-[acyl-carrier-protein] dehydratase (n-C14:0) (3HAD140), EC 2.3.1.-, 2.3.1.85, 2.3.1.86
   (R)-3-Hydroxytetradecanoyl-[acyl-carrier protein] -> H2O + Trans-Tetradec-2-enoyl-[acyl-carrier protein]  (cytosol)
   Genes: fabZ or fabA

23. Enoyl-[acyl-carrier-protein] reductase (NADH) (n-C14:0) (EAR140x), EC 2.3.1.-
   H+ + NADH + Trans-Tetradec-2-enoyl-[acyl-carrier protein] -> Myristoyl-ACP (n-C14:0ACP) + NAD+  (cytosol)
   Genes: fabI

24. 3-oxoacyl-[acyl-carrier-protein] synthase (n-C16:0) (3OAS160), EC 2.3.1.86
   Malonyl-[acyl-carrier protein] + H+ + Myristoyl-ACP (n-C14:0ACP) -> Acyl carrier protein + 3-Oxohexadecanoyl-[acyl-carrier protein] + CO2  (cytosol)
   Genes: fabF or fabB

25. 3-oxoacyl-[acyl-carrier-protein] reductase (n-C16:0) (3OAR160), EC 1.1.1.100, 2.3.1.-, 2.3.1.85
   3-Oxohexadecanoyl-[acyl-carrier protein] + H+ + NADPH <-> R-3-hydroxypalmitoyl-[acyl-carrier protein] + NADP+  (cytosol)
   Genes: fabG

26. 3-hydroxyacyl-[acyl-carrier-protein] dehydratase (n-C16:0) (3HAD160), EC 2.3.1.-, 2.3.1.85, 2.3.1.86
   R-3-hydroxypalmitoyl-[acyl-carrier protein] -> H2O + Trans-Hexadec-2-enoyl-[acyl-carrier protein]  (cytosol)
   Genes: fabZ or fabA

27. Enoyl-[acyl-carrier-protein] reductase (NADH) (n-C16:0) (EAR160x), EC 1.3.1.9
   H+ + NADH + Trans-Hexadec-2-enoyl-[acyl-carrier protein] -> Palmitoyl-ACP (n-C16:0ACP) + NAD+  (cytosol)
   Genes: fabI

28. 3-oxoacyl-[acyl-carrier-protein] synthase (n-C18:0) (3OAS180), EC 2.3.1.41
   Malonyl-[acyl-carrier protein] + H+ + Palmitoyl-ACP (n-C16:0ACP) -> Acyl carrier protein + 3-Oxooctadecanoyl-[acyl-carrier protein] + CO2  (cytosol)
   Genes: fabF or fabB

29. 3-oxoacyl-[acyl-carrier-protein] reductase (n-C18:0) (3OAR180), EC 1.1.1.100
   3-Oxooctadecanoyl-[acyl-carrier protein] + H+ + NADPH <-> (R)-3-Hydroxyoctadecanoyl-[acyl-carrier protein] + NADP+  (cytosol)
   Genes: fabG

30. 3-hydroxyacyl-[acyl-carrier-protein] dehydratase (n-C18:0) (3HAD180), EC 2.3.1.-, 4.2.1.-, 4.2.1.61
   (R)-3-Hydroxyoctadecanoyl-[acyl-carrier protein] -> H2O + Trans-octadec-2-enoyl-[acyl-carrier protein]  (cytosol)
   Genes: fabZ or fabA

31. Enoyl-[acyl-carrier-protein] reductase (NADPH) (n-C16:0) (EAR160y), EC 1.3.1.10
   H+ + NADPH + Trans-Hexadec-2-enoyl-[acyl-carrier protein] -> Palmitoyl-ACP (n-C16:0ACP) + NADP+  (cytosol)
   Genes: fabI

32. Enoyl-[acyl-carrier-protein] reductase (NADPH) (n-C14:0) (EAR140y), EC 2.3.1.86
   H+ + NADPH + Trans-Tetradec-2-enoyl-[acyl-carrier protein] -> Myristoyl-ACP (n-C14:0ACP) + NADP+  (cytosol)
   Genes: fabI

33. Enoyl-[acyl-carrier-protein] reductase (NADPH) (n-C12:0) (EAR120y), EC 2.3.1.86
   H+ + NADPH + Trans-Dodec-2-enoyl-[acyl-carrier protein] -> Dodecanoyl-ACP (n-C12:0ACP) + NADP+  (cytosol)
   Genes: fabI

34. Enoyl-[acyl-carrier-protein] reductase (NADPH) (n-C10:0) (EAR100y), EC 2.3.1.86
   H+ + NADPH + Trans-Dec-2-enoyl-[acyl-carrier protein] -> Decanoyl-ACP (n-C10:0ACP) + NADP+  (cytosol)
   Genes: fabI

35. Trans-2-decenoyl-ACP isomerase (T2DECAI)
   Trans-Dec-2-enoyl-[acyl-carrier protein] <-> Cis-dec-3-enoyl-[acyl-carrier protein] (n-C10:1)  (cytosol)
   Genes: fabA

36. 3-oxoacyl-[acyl-carrier-protein] synthase (n-C12:1) (3OAS121), EC 2.3.1.41
   Cis-dec-3-enoyl-[acyl-carrier protein] (n-C10:1) + Malonyl-[acyl-carrier protein] + H+ -> Acyl carrier protein + 3-oxo-cis-dodec-5-enoyl-[acyl-carrier protein] + CO2  (cytosol)
   Genes: fabB

37. 3-oxoacyl-[acyl-carrier-protein] reductase (n-C12:1) (3OAR121), EC 1.1.1.100
   3-oxo-cis-dodec-5-enoyl-[acyl-carrier protein] + H+ + NADPH -> (R)-3-hydroxy-cis-dodec-5-enoyl-[acyl-carrier protein] + NADP+  (cytosol)
   Genes: fabG

38. 3-hydroxyacyl-[acyl-carrier-protein] dehydratase (n-C12:1) (3HAD121), EC 4.2.1.61
   (R)-3-hydroxy-cis-dodec-5-enoyl-[acyl-carrier protein] -> H2O + Trans-3-cis-5-dodecenoyl-[acyl-carrier protein]  (cytosol)
   Genes: fabZ or fabA

39. Enoyl-[acyl-carrier-protein] reductase (NADH) (n-C12:1) (EAR121x), EC 1.3.1.9
   H+ + NADH + Trans-3-cis-5-dodecenoyl-[acyl-carrier protein] -> Cis-dodec-5-enoyl-[acyl-carrier protein] (n-C12:1) + NAD+  (cytosol)
   Genes: fabI

40. 3-oxoacyl-[acyl-carrier-protein] synthase (n-C14:1) (3OAS141), EC 2.3.1.41
   Cis-dodec-5-enoyl-[acyl-carrier protein] (n-C12:1) + Malonyl-[acyl-carrier protein] + H+ -> Acyl carrier protein + 3-oxo-cis-myristol-7-eoyl-[acyl-carrier protein] + CO2  (cytosol)
   Genes: fabB

41. 3-oxoacyl-[acyl-carrier-protein] reductase (n-C14:1) (3OAR141), EC 1.1.1.100
   3-oxo-cis-myristol-7-eoyl-[acyl-carrier protein] + H+ + NADPH -> (R)-3-hydroxy-cis-myristol-7-eoyl-[acyl-carrier protein] + NADP+  (cytosol)
   Genes: fabG

42. 3-hydroxyacyl-[acyl-carrier-protein] dehydratase (n-C14:1) (3HAD141), EC 4.2.1.61
   (R)-3-hydroxy-cis-myristol-7-eoyl-[acyl-carrier protein] -> H2O + Trans-3-cis-7-myristoleoyl-[acyl-carrier protein]  (cytosol)
   Genes: fabZ or fabA

43. Enoyl-[acyl-carrier-protein] reductase (NADH) (n-C14:1) (EAR141x), EC 1.3.1.9
   H+ + NADH + Trans-3-cis-7-myristoleoyl-[acyl-carrier protein] -> NAD+ + Cis-tetradec-7-enoyl-[acyl-carrier protein] (n-C14:1)  (cytosol)
   Genes: fabI

44. 3-oxoacyl-[acyl-carrier-protein] synthase (n-C16:1) (3OAS161), EC 2.3.1.41
   Malonyl-[acyl-carrier protein] + H+ + Cis-tetradec-7-enoyl-[acyl-carrier protein] (n-C14:1) -> Acyl carrier protein + 3-oxo-cis-palm-9-eoyl-[acyl-carrier protein] + CO2  (cytosol)
   Genes: fabB

45. 3-oxoacyl-[acyl-carrier-protein] reductase (n-C16:1) (3OAR161), EC 1.1.1.100
   3-oxo-cis-palm-9-eoyl-[acyl-carrier protein] + H+ + NADPH -> (R)-3-hydroxy-cis-palm-9-eoyl-[acyl-carrier protein] + NADP+  (cytosol)
   Genes: fabG

46. 3-hydroxyacyl-[acyl-carrier-protein] dehydratase (n-C16:1) (3HAD161), EC 4.2.1.61
   (R)-3-hydroxy-cis-palm-9-eoyl-[acyl-carrier protein] -> H2O + Trans-3-cis-9-palmitoleoyl-[acyl-carrier protein]  (cytosol)
   Genes: fabZ or fabA

47. Enoyl-[acyl-carrier-protein] reductase (NADH) (n-C16:1) (EAR161x), EC 1.3.1.9
   H+ + NADH + Trans-3-cis-9-palmitoleoyl-[acyl-carrier protein] -> Cis-hexadec-9-enoyl-[acyl-carrier protein] (n-C16:1) + NAD+  (cytosol)
   Genes: fabI

48. 3-oxoacyl-[acyl-carrier-protein] synthase (n-C18:1) (3OAS181), EC 2.3.1.179
   Malonyl-[acyl-carrier protein] + H+ + Cis-hexadec-9-enoyl-[acyl-carrier protein] (n-C16:1) -> Acyl carrier protein + 3-oxo-cis-vacc-11-enoyl-[acyl-carrier protein] + CO2  (cytosol)
   Genes: fabF

49. 3-oxoacyl-[acyl-carrier-protein] reductase (n-C18:1) (3OAR181), EC 1.1.1.100
   3-oxo-cis-vacc-11-enoyl-[acyl-carrier protein] + H+ + NADPH -> (R)-3-hydroxy-cis-vacc-11-enoyl-[acyl-carrier protein] + NADP+  (cytosol)
   Genes: fabG

50. 3-hydroxyacyl-[acyl-carrier-protein] dehydratase (n-C18:1) (3HAD181), EC 4.2.1.61
   (R)-3-hydroxy-cis-vacc-11-enoyl-[acyl-carrier protein] -> H2O + Trans-3-cis-11-vacceoyl-[acyl-carrier protein]  (cytosol)
   Genes: fabZ or fabA

51. Enoyl-[acyl-carrier-protein] reductase (NADH) (n-C18:1) (EAR181x), EC 1.3.1.9
   H+ + NADH + Trans-3-cis-11-vacceoyl-[acyl-carrier protein] -> Cis-octadec-11-enoyl-[acyl-carrier protein] (n-C18:1) + NAD+  (cytosol)
   Genes: fabI

52. Enoyl-[acyl-carrier-protein] reductase (NADPH) (n-C18:1) (EAR181y), EC 1.3.1.10
   H+ + NADPH + Trans-3-cis-11-vacceoyl-[acyl-carrier protein] -> Cis-octadec-11-enoyl-[acyl-carrier protein] (n-C18:1) + NADP+  (cytosol)
   Genes: fabI

53. Enoyl-[acyl-carrier-protein] reductase (NADPH) (n-C16:1) (EAR161y), EC 1.3.1.10
   H+ + NADPH + Trans-3-cis-9-palmitoleoyl-[acyl-carrier protein] -> Cis-hexadec-9-enoyl-[acyl-carrier protein] (n-C16:1) + NADP+  (cytosol)
   Genes: fabI

54. Enoyl-[acyl-carrier-protein] reductase (NADPH) (n-C14:1) (EAR141y), EC 1.3.1.10
   H+ + NADPH + Trans-3-cis-7-myristoleoyl-[acyl-carrier protein] -> NADP+ + Cis-tetradec-7-enoyl-[acyl-carrier protein] (n-C14:1)  (cytosol)
   Genes: fabI

55. Enoyl-[acyl-carrier-protein] reductase (NADPH) (n-C12:1) (EAR121y), EC 1.3.1.10
   H+ + NADPH + Trans-3-cis-5-dodecenoyl-[acyl-carrier protein] -> Cis-dodec-5-enoyl-[acyl-carrier protein] (n-C12:1) + NADP+  (cytosol)
   Genes: fabI

56. Enoyl-[acyl-carrier-protein] reductase (NADPH) (n-C8:0) (EAR80y), EC 2.3.1.86
   H+ + NADPH + Trans-Oct-2-enoyl-[acyl-carrier protein] -> NADP+ + Octanoyl-ACP (n-C8:0ACP)  (cytosol)
   Genes: fabI

57. Enoyl-[acyl-carrier-protein] reductase (NADPH) (n-C6:0) (EAR60y), EC 2.3.1.86
   H+ + NADPH + Trans-Hex-2-enoyl-[acyl-carrier protein] -> Hexanoyl-ACP (n-C6:0ACP) + NADP+  (cytosol)
   Genes: fabI

58. Enoyl-[acyl-carrier-protein] reductase (NADPH) (n-C4:0) (EAR40y), EC 2.3.1.86
   But-2-enoyl-[acyl-carrier protein] + H+ + NADPH -> Butyryl-ACP (n-C4:0ACP) + NADP+  (cytosol)
   Genes: fabI

59. D-alanine-D-alanine ligase (reversible) (ALAALAr), EC 6.3.2.4
   2 D-Alanine + ATP C10H12N5O13P3 <-> ADP C10H12N5O10P2 + D-Alanyl-D-alanine + H+ + Phosphate  (cytosol)
   Genes: ddlB or ddlA

60. UDP-N-acetylmuramoyl-L-alanyl-D-glutamyl-meso-2,6-diaminopimeloyl-D-alanyl-D-alanine synthetase (UGMDDS), EC 6.3.2.10
   D-Alanyl-D-alanine + ATP C10H12N5O13P3 + UDP-N-acetylmuramoyl-L-alanyl-D-gamma-glutamyl-meso-2,6-diaminopimelate -> ADP C10H12N5O10P2 + H+ + Phosphate + UDP-N-acetylmuramoyl-L-alanyl-D-glutamyl-meso-2,6-diaminopimeloyl-D-alanyl-D-alanine  (cytosol)
   Genes: murF

61. Phospho-N-acetylmuramoyl-pentapeptide-transferase (meso-2,6-diaminopimelate) (PAPPT3), EC 2.7.8.13
   Undecaprenyl phosphate + UDP-N-acetylmuramoyl-L-alanyl-D-glutamyl-meso-2,6-diaminopimeloyl-D-alanyl-D-alanine -> Undecaprenyl-diphospho-N-acetylmuramoyl-L-alanyl-D-glutamyl-meso-2,6-diaminopimeloyl-D-alanyl-D-alanine + UMP C9H11N2O9P  (cytosol)
   Genes: mraY

62. UDP-N-acetylglucosamine-N-acetylmuramyl-(pentapeptide)pyrophosphoryl-undecaprenol N-acetylglucosamine transferase (UAGPT3), EC 2.4.1.227
   UDP-N-acetyl-D-glucosamine + Undecaprenyl-diphospho-N-acetylmuramoyl-L-alanyl-D-glutamyl-meso-2,6-diaminopimeloyl-D-alanyl-D-alanine -> H+ + Undecaprenyl-diphospho-N-acetylmuramoyl-(N-acetylglucosamine)-L-ala-D-glu-meso-2,6-diaminopimeloyl-D-ala-D-ala + UDP C9H11N2O12P2  (cytosol)
   Genes: murG

63. Ethanolamine ammonia-lyase (ETHAAL), EC 4.3.1.7
   Ethanolamine -> Acetaldehyde + Ammonium  (cytosol)
   Genes: eutC and eutB

64. Glucosamine-1-phosphate N-acetyltransferase (G1PACT), EC 2.3.1.157, 2.3.1.4
   Acetyl-CoA + D-Glucosamine 1-phosphate -> N-Acetyl-D-glucosamine 1-phosphate + CoA + H+  (cytosol)
   Genes: glmU

65. UDP-N-acetylglucosamine diphosphorylase (UAGDP), EC 2.7.7.23
   N-Acetyl-D-glucosamine 1-phosphate + H+ + UTP C9H11N2O15P3 -> Diphosphate + UDP-N-acetyl-D-glucosamine  (cytosol)
   Genes: glmU

66. UDP-N-acetylglucosamine 1-carboxyvinyltransferase (UAGCVT), EC 2.5.1.7
   Phosphoenolpyruvate + UDP-N-acetyl-D-glucosamine -> Phosphate + UDP-N-acetyl-3-O-(1-carboxyvinyl)-D-glucosamine  (cytosol)
   Genes: murA

67. UDP-N-acetylenolpyruvoylglucosamine reductase (UAPGR), EC 1.3.1.98
   H+ + NADPH + UDP-N-acetyl-3-O-(1-carboxyvinyl)-D-glucosamine -> NADP+ + UDP-N-acetylmuramate  (cytosol)
   Genes: murB

68. UDP-N-acetylmuramoyl-L-alanine synthetase (UAMAS), EC 6.3.2.8
   L-Alanine + ATP C10H12N5O13P3 + UDP-N-acetylmuramate -> ADP C10H12N5O10P2 + H+ + Phosphate + UDP-N-acetylmuramoyl-L-alanine  (cytosol)
   Genes: murC

69. UDP-N-acetylmuramoyl-L-alanyl-D-glutamate synthetase (UAMAGS), EC 6.3.2.9
   ATP C10H12N5O13P3 + D-Glutamate + UDP-N-acetylmuramoyl-L-alanine -> ADP C10H12N5O10P2 + H+ + Phosphate + UDP-N-acetylmuramoyl-L-alanyl-D-glutamate  (cytosol)
   Genes: murD

70. UDP-N-acetylmuramoyl-L-alanyl-D-glutamyl-meso-2,6-diaminopimelate synthetase (UAAGDS), EC 6.3.2.13
   Meso-2,6-Diaminoheptanedioate + ATP C10H12N5O13P3 + UDP-N-acetylmuramoyl-L-alanyl-D-glutamate -> ADP C10H12N5O10P2 + H+ + Phosphate + UDP-N-acetylmuramoyl-L-alanyl-D-gamma-glutamyl-meso-2,6-diaminopimelate  (cytosol)
   Genes: murE

71. Fatty-acid-CoA ligase (decanoate transport via vectoral Co-A coupling) (FACOAL100t2pp)
   ATP C10H12N5O13P3 [cytosol] + CoA [cytosol] + Decanoate (n-C10:0) [periplasm] + H+ [periplasm] -> AMP C10H12N5O7P [cytosol] + Decanoyl-CoA (n-C10:0CoA) [cytosol] + H+ [cytosol] + Diphosphate [cytosol]
   Genes: fadK or fadD

72. Fatty-acid-CoA thioesterase (decanoate) (FACOAE100), EC 3.1.2.2
   Decanoyl-CoA (n-C10:0CoA) + H2O -> Decanoate (n-C10:0) + CoA + H+  (cytosol)
   Genes: tesB

73. Fatty-acid-CoA ligase (dodecanoate transport via vectoral Co-A coupling) (FACOAL120t2pp)
   ATP C10H12N5O13P3 [cytosol] + CoA [cytosol] + Dodecanoate (n-C12:0) [periplasm] + H+ [periplasm] -> AMP C10H12N5O7P [cytosol] + Dodecanoyl-CoA (n-C12:0CoA) [cytosol] + H+ [cytosol] + Diphosphate [cytosol]
   Genes: fadK or fadD

74. Fatty-acid-CoA thioesterase (dodecanoate) (FACOAE120), EC 3.1.2.2
   Dodecanoyl-CoA (n-C12:0CoA) + H2O -> Dodecanoate (n-C12:0) + CoA + H+  (cytosol)
   Genes: tesB

75. Fatty-acid-CoA ligase (tetradecanoate transport via vectoral Co-A coupling) (FACOAL140t2pp)
   ATP C10H12N5O13P3 [cytosol] + CoA [cytosol] + H+ [periplasm] + Tetradecanoate (n-C14:0) [periplasm] -> AMP C10H12N5O7P [cytosol] + H+ [cytosol] + Diphosphate [cytosol] + Tetradecanoyl-CoA (n-C14:0CoA) [cytosol]
   Genes: fadK or fadD

76. Fatty-acid-CoA thioesterase (tetradecanoate) (FACOAE140), EC 3.1.2.2
   H2O + Tetradecanoyl-CoA (n-C14:0CoA) -> CoA + H+ + Tetradecanoate (n-C14:0)  (cytosol)
   Genes: tesB

77. Glucose-1-phosphate thymidylyltransferase (G1PTT), EC 2.7.7.24
   D-Glucose 1-phosphate + DTTP C10H13N2O14P3 + H+ -> DTDPglucose + Diphosphate  (cytosol)
   Genes: rfbA or rffH

78. DTDPglucose 4,6-dehydratase (TDPGDH), EC 4.2.1.46
   DTDPglucose -> DTDP-4-dehydro-6-deoxy-D-glucose + H2O  (cytosol)
   Genes: rfbB or rffG

79. DTDP-4-dehydrorhamnose 3,5-epimerase (TDPDRE), EC 5.1.3.13
   DTDP-4-dehydro-6-deoxy-D-glucose -> DTDP-4-dehydro-6-deoxy-L-mannose  (cytosol)
   Genes: rfbC

80. DTDP-4-dehydrorhamnose reductase (TDPDRR), EC 1.1.1.133
   DTDP-4-dehydro-6-deoxy-L-mannose + H+ + NADPH -> DTDP-L-rhamnose + NADP+  (cytosol)
   Genes: rfbD

81. Fatty-acid-CoA ligase (tetradecenoate transport via vectoral Co-A coupling) (FACOAL141t2pp)
   ATP C10H12N5O13P3 [cytosol] + CoA [cytosol] + H+ [periplasm] + Tetradecenoate (n-C14:1) [periplasm] -> AMP C10H12N5O7P [cytosol] + H+ [cytosol] + Diphosphate [cytosol] + Tetradecenoyl-CoA (n-C14:1CoA) [cytosol]
   Genes: fadK or fadD

82. Fatty-acid-CoA thioesterase (tetradecenoate) (FACOAE141)
   H2O + Tetradecenoyl-CoA (n-C14:1CoA) -> CoA + H+ + Tetradecenoate (n-C14:1)  (cytosol)
   Genes: tesB

83. Fatty-acid-CoA ligase (hexadecanoate transport via vectoral Co-A coupling) (FACOAL160t2pp)
   ATP C10H12N5O13P3 [cytosol] + CoA [cytosol] + H+ [periplasm] + Hexadecanoate (n-C16:0) [periplasm] -> AMP C10H12N5O7P [cytosol] + H+ [cytosol] + Palmitoyl-CoA (n-C16:0CoA) [cytosol] + Diphosphate [cytosol]
   Genes: fadK or fadD

84. Fatty-acid-CoA thioesterase (hexadecanoate) (FACOAE160), EC 3.1.2.2, 3.1.2.22
   H2O + Palmitoyl-CoA (n-C16:0CoA) -> CoA + H+ + Hexadecanoate (n-C16:0)  (cytosol)
   Genes: tesB

85. Fatty-acid-CoA ligase (hexadecenoate transport via vectoral Co-A coupling) (FACOAL161t2pp)
   ATP C10H12N5O13P3 [cytosol] + CoA [cytosol] + H+ [periplasm] + Hexadecenoate (n-C16:1) [periplasm] -> AMP C10H12N5O7P [cytosol] + H+ [cytosol] + Hexadecenoyl-CoA (n-C16:1CoA) [cytosol] + Diphosphate [cytosol]
   Genes: fadK or fadD

86. Fatty-acid-CoA thioesterase (hexadecenoate) (FACOAE161)
   H2O + Hexadecenoyl-CoA (n-C16:1CoA) -> CoA + H+ + Hexadecenoate (n-C16:1)  (cytosol)
   Genes: tesB

87. Fatty-acid-CoA ligase (octadecanoate transport via vectoral Co-A coupling) (FACOAL180t2pp)
   ATP C10H12N5O13P3 [cytosol] + CoA [cytosol] + H+ [periplasm] + Octadecanoate (n-C18:0) [periplasm] -> AMP C10H12N5O7P [cytosol] + H+ [cytosol] + Diphosphate [cytosol] + Stearoyl-CoA (n-C18:0CoA) [cytosol]
   Genes: fadK or fadD

88. Fatty-acid-CoA thioesterase (octadecanoate) (FACOAE180), EC 3.1.2.2
   H2O + Stearoyl-CoA (n-C18:0CoA) -> CoA + H+ + Octadecanoate (n-C18:0)  (cytosol)
   Genes: tesB

89. Fatty-acid-CoA ligase (octadecenoate transport via vectoral Co-A coupling) (FACOAL181t2pp)
   ATP C10H12N5O13P3 [cytosol] + CoA [cytosol] + H+ [periplasm] + Octadecenoate (n-C18:1) [periplasm] -> AMP C10H12N5O7P [cytosol] + Octadecenoyl-CoA (n-C18:1CoA) [cytosol] + H+ [cytosol] + Diphosphate [cytosol]
   Genes: fadK or fadD

90. Fatty-acid-CoA thioesterase (octadecenoate) (FACOAE181)
   Octadecenoyl-CoA (n-C18:1CoA) + H2O -> CoA + Octadecenoate (n-C18:1) + H+  (cytosol)
   Genes: tesB

91. Fatty-acid-CoA ligase (hexanoate transport via vectoral Co-A coupling) (FACOAL60t2pp)
   ATP C10H12N5O13P3 [cytosol] + CoA [cytosol] + H+ [periplasm] + Hexanoate (n-C6:0) [periplasm] -> AMP C10H12N5O7P [cytosol] + H+ [cytosol] + Hexanoyl-CoA (n-C6:0CoA) [cytosol] + Diphosphate [cytosol]
   Genes: fadK or fadD

92. Fatty-acid-CoA thioesterase (hexanoate) (FACOAE60)
   H2O + Hexanoyl-CoA (n-C6:0CoA) -> CoA + H+ + Hexanoate (n-C6:0)  (cytosol)
   Genes: tesB

93. Fatty-acid-CoA ligase (octanoate transport via vectoral Co-A coupling) (FACOAL80t2pp)
   ATP C10H12N5O13P3 [cytosol] + CoA [cytosol] + H+ [periplasm] + Octanoate (n-C8:0) [periplasm] -> AMP C10H12N5O7P [cytosol] + H+ [cytosol] + Octanoyl-CoA (n-C8:0CoA) [cytosol] + Diphosphate [cytosol]
   Genes: fadK or fadD

94. Fatty-acid-CoA thioesterase (octanoate) (FACOAE80)
   H2O + Octanoyl-CoA (n-C8:0CoA) -> CoA + Octanoate (n-C8:0) + H+  (cytosol)
   Genes: tesB

95. UTP-glucose-1-phosphate uridylyltransferase (irreversible) (GALUi), EC 2.7.7.64, 2.7.7.9
   D-Glucose 1-phosphate + H+ + UTP C9H11N2O15P3 -> Diphosphate + UDPglucose  (cytosol)
   Genes: galU

96. Glutamate racemase (GLUR), EC 5.1.1.3
   D-Glutamate <-> L-Glutamate  (cytosol)
   Genes: murI

97. GDP-4-dehydro-6-deoxy-D-mannose epimerase (GDMANE), EC 5
   GDP-4-dehydro-6-deoxy-D-mannose -> GDP-4-oxo-L-fucose  (cytosol)
   Genes: fcl

98. GDP-4-oxo-L-fucose reductase (GOFUCR), EC 1.1.1.271
   GDP-4-oxo-L-fucose + H+ + NADPH -> GDP-L-fucose + NADP+  (cytosol)
   Genes: fcl

99. Glutamine-fructose-6-phosphate transaminase (GF6PTA), EC 2.6.1.16
   D-Fructose 6-phosphate + L-Glutamine -> D-Glucosamine 6-phosphate + L-Glutamate  (cytosol)
   Genes: glmS

100. Phosphoglucosamine mutase (PGAMT), EC 5.4.2.10
   D-Glucosamine 1-phosphate <-> D-Glucosamine 6-phosphate  (cytosol)
   Genes: glmM

101. Mannose-1-phosphate guanylyltransferase (GDP) (MAN1PT2), EC 2.7.7.22
   GDP C10H12N5O11P2 + H+ + D-Mannose 1-phosphate -> GDP-D-mannose + Phosphate  (cytosol)
   Genes: cpsB

102. DTDP-4-amino-4,6-dideoxy-D-glucose acetyltransferase (TDPADGAT), EC 2.3.1.210
   Acetyl-CoA + DTDP-4-amino-4,6-dideoxy-D-galactose -> CoA + DTDP-4-acetamido-4,6-dideoxy-D-galactose + H+  (cytosol)
   Genes: rffC

103. Undecaprenyl-diphosphatase (UDCPDP)
   H2O + Undecaprenyl diphosphate -> H+ + Phosphate + Undecaprenyl phosphate  (cytosol)
   Genes: ybjG or pgpB or bacA

Genes: fabZ, fabA, fabG, fabF, fabB, ddlB, ddlA, fabI, eutC, eutB, tesB, glmU, fadK, fadD, rfbA, rffH, galU, murI, fcl, glmS, cpsB, mraY, glmM, rffC, rfbC, rfbD, rfbB, rffG, murE, murA, murG, murD, murC, murB, ybjG, pgpB, bacA, murF